Path2Models BMID000000142522: Porphyrin and chlorophyll metabolism
Organism: Coprococcus catus GD/7
29 reactions and 19 genes.
The model assigns no subsystems; reactions are grouped by the KEGG pathway of their KEGG reaction, so a group may be only a fragment of its pathway. Arrows are two-way because the pipeline did not curate directions.

1. 5-aminolevulinate hydro-lyase (adding 5-aminolevulinate and cyclizing; porphobilinogen-forming), EC 4.2.1.24
   H(+) + 2 H2O + porphobilinogen(1-) <-> 2 5-aminolevulinate  (intracellular)
   Genes: CC1_32800
   KEGG R00036

2. (S)-4-Amino-5-oxopentanoate 4,5-aminomutase, EC 5.4.3.8
   5-aminolevulinate <-> (S)-4-amino-5-oxopentanoic acid zwitterion  (intracellular)
   Genes: CC1_32810
   KEGG R02272

3. L-glutamate-semialdehyde: NADP+ oxidoreductase(L-glutamyl-tRNA(Glu)-forming), EC 1.2.1.70
   H(+) + NADPH + L-glutamyl-tRNA(Glu) <-> (S)-4-amino-5-oxopentanoic acid zwitterion + NADP(+) + tRNA(Glu)  (intracellular)
   Genes: CC1_32770
   KEGG R04109

4. L-glutamate:tRNA(Glu) ligase (AMP-forming), EC 6.1.1.17, 6.1.1.24
   ATP + L-glutamate + tRNA(Glu) <-> diphosphate(3-) + AMP + L-glutamyl-tRNA(Glu)  (intracellular)
   Genes: CC1_33330
   KEGG R05578

5. R05222, EC 2.7.7.62
   H(+) + GTP + adenosylcobinamide phosphate(1-) <-> diphosphate(3-) + adenosylcobinamide-GDP  (intracellular)
   Genes: CC1_11780
   KEGG R05222

6. R05223, EC 2.7.8.26
   H(+) + GMP(3-) + adenosylcobalamin <-> adenosylcobinamide-GDP + alpha-ribazole  (intracellular)
   Genes: CC1_11790
   KEGG R05223

7. S-Adenosyl-L-methionine:uroporphyrin-III C-methyltransferase, EC 4.99.1.4
   H(+) + 2 H(+) + siroheme <-> Fe(2+) + sirohydrochlorin  (intracellular)
   Genes: CC1_32780
   KEGG R02864

8. S-Adenosyl-L-methionine:uroporphyrin-III C-methyltransferase, EC 1.3.1.76, 2.1.1.107
   H(+) + NADH(2-) + sirohydrochlorin <-> NAD(+) + dihydrosirohydrochlorin  (intracellular)
   Genes: CC1_32780
   KEGG R03947

9. sirohydrochlorin cobalt-lyase, EC 4.99.1.3
   H(+) + cobalt-sirohydrochlorin <-> Co(2+) + sirohydrochlorin  (intracellular)
   Genes: CC1_20470
   KEGG R05807

10. S-adenosyl-L-methionine:precorrin-4 C11 methyltransferase, EC 2.1.1.133
   H(+) + precorrin-5(8-) + S-adenosyl-L-homocysteine <-> precorrin-4(8-) + S-adenosyl-L-methionine  (intracellular)
   Genes: CC1_12480
   KEGG R05181

11. coproporphyrinogen-III:S-adenosyl-L-methionine oxidoreductase(decarboxylating), EC 1.3.99.22
   2 CO(2) + 2 5'-deoxyadenosine + protoporphyrinogen(2-) + 2 L-methionine zwitterion <-> 2 S-adenosyl-L-methionine + coproporphyrinogen III(4-)  (intracellular)
   Genes: CC1_24750
   KEGG R06895

12. cobalt-precorrin-4 methyltransferase, EC 2.1.1.133
   H(+) + S-adenosyl-L-homocysteine + cobalt-precorrin 5 <-> S-adenosyl-L-methionine + cobalt-precorrin 4  (intracellular)
   Genes: CC1_12480
   KEGG R05810

13. S-Adenosyl-L-methionine:1-precorrin-6Y C5,15-methyltransferase (C-12-decarboxylating), EC 2.1.1.132
   2 H(+) + CO(2) + precorrin-8X(7-) + 2 S-adenosyl-L-homocysteine <-> 2 S-adenosyl-L-methionine + precorrin-6B  (intracellular)
   Genes: CC1_11750
   KEGG R05149

14. S-adenosyl-L-methionine:cobalt-precorrin-5B (C1)-methyltransferase, EC 2.1.1.195
   2 H(+) + S-adenosyl-L-homocysteine + cobalt-precorrin-6A <-> S-adenosyl-L-methionine + Cobalt-precorrin 5B  (intracellular)
   Genes: CC1_12460
   KEGG R07773

15. cobalt-precorrin 5A acylhydrolase, EC 3.7.1.12
   H(+) + acetaldehyde + Cobalt-precorrin 5B <-> 2 H(+) + H2O + cobalt-precorrin 5  (intracellular)
   Genes: CC1_12490
   KEGG R07772

16. Coproporphyrinogen:oxygen oxidoreductase(decarboxylating), EC 1.3.3.3
   2 H(+) + dioxygen + coproporphyrinogen III(4-) <-> 2 CO(2) + 2 H2O + protoporphyrinogen(2-)  (intracellular)
   Genes: CC1_24750
   KEGG R03220

17. Precorrin 8X 11,12-methylmutase, EC 5.4.1.2
   H(+) + precorrin-8X(7-) <-> hydrogenobyrinate  (intracellular)
   Genes: CC1_11840
   KEGG R05177

18. R05224, EC 6.3.5.9
   2 H2O + 2 ATP + 2 L-glutamine zwitterion + hydrogenobyrinate <-> 2 H(+) + 2 ADP + 2 L-glutamate + 2 phosphate + hydrogenobyrinate a,c-diamide  (intracellular)
   Genes: CC1_11760
   KEGG R05224

19. cobyrinate:L-glutamine amido-ligase (ADP-forming), EC 6.3.5.11
   2 H(+) + 2 ADP + 2 L-glutamate + 2 phosphate + cob(II)yrinic acid a,c diamide(4-) <-> cob(II)yrinate(6-) + 2 H2O + 2 ATP + 2 L-glutamine zwitterion  (intracellular)
   Genes: CC1_11760
   KEGG R05815

20. R05814, EC 5.4.1.2
   cob(II)yrinate(6-) <-> cobalt-precorrin-8X  (intracellular)
   Genes: CC1_11840
   KEGG R05814

21. R05225, EC 6.3.5.10
   4 H(+) + 4 ADP + adenosylcobyrate + 4 L-glutamate + 4 phosphate <-> adenosylcob(III)yrinate a,c-diamide + 4 H2O + 4 ATP + 4 L-glutamine zwitterion  (intracellular)
   Genes: CC1_11830
   KEGG R05225

22. ATP:cob(I)yrinic acid-a,c-diamide Cobeta-adenosyltransferase, EC 2.5.1.17
   H(+) + ATP + Cob(I)yrinate a,c diamide <-> adenosylcob(III)yrinate a,c-diamide + triphosphate(4-)  (intracellular)
   Genes: CC1_14130
   KEGG R05220

23. ATP:cobinamide Cobeta-adenosyltransferase, EC 2.5.1.17
   H(+) + cob(I)inamide + ATP <-> triphosphate(4-) + adenosylcobinamide  (intracellular)
   Genes: CC1_14130
   KEGG R07268

24. R05221, EC 2.7.1.156
   H(+) + ADP + adenosylcobinamide phosphate(1-) <-> ATP + adenosylcobinamide  (intracellular)
   Genes: CC1_11780
   KEGG R05221

25. R06558, EC 2.7.1.156
   H(+) + GTP + adenosylcobinamide <-> H(+) + GDP(2-) + adenosylcobinamide phosphate(1-)  (intracellular)
   Genes: CC1_11780
   KEGG R06558

26. adenosylcobyric acid:(R)-1-aminopropan-2-yl phosphate ligase, EC 6.3.1.10
   H(+) + ADP + adenosylcobinamide phosphate(1-) + phosphate <-> (R)-1-ammoniopropan-2-yl phosphate(1-) + ATP + adenosylcobyrate  (intracellular)
   Genes: CC1_11820
   KEGG R06529

27. adenosylcobyric acid:(R)-1-aminopropan-2-ol ligase (ADP-forming), EC 6.3.1.10
   H(+) + adenosylcobinamide + ADP + phosphate <-> (2R)-2-hydroxypropylammonium + ATP + adenosylcobyrate  (intracellular)
   Genes: CC1_11820
   KEGG R07302

28. adenosylcobinamide amidohydrolase, EC 3.5.1.90
   H2O + adenosylcobinamide <-> (2R)-2-hydroxypropylammonium + adenosylcobyrate  (intracellular)
   Genes: CC1_11820
   KEGG R05226

29. Nicotinate-nucleotide:dimethylbenzimidazole phospho-D-ribosyltransferase, EC 2.4.2.21
   H(+) + alpha-ribazole 5'-phosphate(2-) + nicotinate <-> 5,6-dimethylbenzimidazole + nicotinate beta-D-ribonucleotide  (intracellular)
   Genes: CC1_11770
   KEGG R04148